One subsystem of SRR9220613.asm1 (Gibbons-Lab/2021_microbiome_course_data), a genome-scale metabolic model of an organism or community that the file does not name: 4 reactions and 16 genes.
The model file names no subsystems; reactions are grouped by the subsystem or pathway that their identifiers have in BiGG, VMH, KEGG or MetaCyc, so a group may be only a fragment of its pathway.

reaction | equation | compartment | EC | gene rule | PMID
Alcohol dehydrogenase  glycerol  NADP | D-Glyceraldehyde + H+ + NADPH <=> Glycerol + NADP+ | cytosol | 1.1.1.2, 1.1.1.21, 1.1.1.372, 1.1.1.72 | k141_12_1 or k141_16_176 or k141_18_198 or k141_22_237 or k141_30_321 or k141_36_232 | -
Glycerol dehydratase | Glycerol => 3-Hydroxypropanal + H2O | cytosol | 4.2.1.30 | k141_21_547 and k141_21_548 and k141_21_549 | -
Dihydroxyacetone kinase | ATP + Dihydroxyacetone => ADP + Dihydroxyacetone phosphate + H+ | cytosol | 2.7.1.29 | k141_18_253 or k141_30_354 | -
D-Glyceraldehyde dehydrogenase | D-Glyceraldehyde + H2O + NAD+ => (R)-Glycerate + 2 H+ + NADH | cytosol | 1.2.1.3 | k141_16_313 or k141_18_68 or k141_22_36 or k141_36_231 or k141_39_173 | -

Subsystem: Glycerolipid metabolism